Gut microbiome atlas model msp_0328: Chloroalkane and chloroalkene degradation
Organism: [Brachyspira] sp. CAG:484 (metagenomic species pangenome msp_0328)
5 reactions.
The model file names no subsystems; reactions are grouped by the subsystem or pathway that their identifiers have in BiGG, VMH, KEGG or MetaCyc, so a group may be only a fragment of its pathway.

reaction | equation | compartment | EC | gene rule | PMID
rxn03598: Chloroacetaldehyde:NAD+ oxidoreductase | H2O + NAD + 2-Chloroethanal → NADH + 2 H+ + Chloroacetic acid | cytosol | 1.2.1.3 | - | -
rxn14054: trans-3-Chloro-2-propene-1-ol:NAD+ oxidoreductase | NAD + trans-3-Chloro-2-propene-1-ol ⇌ NADH + H+ + 3-Chloroallyl aldehyde | cytosol | 1.1.1.1 | - | -
rxn03552 | H2O + 3-Chloroallyl aldehyde → 3 H+ + trans-3-Chloroacrylic acid | cytosol | 1.2.1.3 | - | -
rxn14089: cis-3-Chloro-2-propene-1-ol:NAD+ oxidoreductase | NAD + cis-3-Chloro-2-propene-1-ol ⇌ NADH + H+ + cis-3-Chloroallyl aldehyde | cytosol | 1.1.1.1 | - | -
rxn06890 | H2O + cis-3-Chloroallyl aldehyde → 3 H+ + cis-3-Chloroacrylic acid | cytosol | 1.2.1.3 | - | -